One subsystem of Path2Models BMID000000140681, a genome-scale metabolic model of Bacillus cereus (strain 03BB102): 2 reactions and 1 gene.
The model assigns no subsystems; reactions are grouped by the KEGG pathway of their KEGG reaction, so a group may be only a fragment of its pathway. Arrows are two-way because the pipeline did not curate directions.

1. Plasmenylethanolamine ethanolamine phosphohydrolase, EC 3.1.4.3
   H(+) + phosphoethanolamine + 1-O-(alk-1-enyl)-2-O-acylglycerol <-> 1-(alk-1-enyl)-2-acyl-sn-glycero-3-phosphoethanolamine + H2O  (intracellular)
   Genes: BCA_0713

2. R07384, EC 2.7.8.1
   H(+) + 1-(alk-1-enyl)-2-acyl-sn-glycero-3-phosphoethanolamine + CMP <-> 1-O-(alk-1-enyl)-2-O-acylglycerol + CDP-ethanolamine(1-)  (intracellular)
   Genes: BCA_0713

Subsystem: Ether lipid metabolism